argininebiosynthesisII(acetylcycle) in an organism or community that the file does not name
Subsystem of PlantCoreMetabolism v1.3.0 (NAMlab/PlantEd), a genome-scale metabolic model of an organism or community that the file does not name. It holds 21 reactions.

1. ACETYLGLUTKIN-RXN:Acetylglutamate kinase, EC 2.7.2.8
   ACETYL-GLU + 0.1 PROTON + ATP → N-ACETYL-GLUTAMYL-P + ADP  (plastid)

2. N-ACETYLGLUTPREDUCT-RXN:N-acetyl-γ-glutamyl-phosphate reductase, EC 1.2.1.38
   PROTON + N-ACETYL-GLUTAMYL-P + NADPH → NADP + Pi + CPD-469  (plastid)

3. ACETYLORNTRANSAM-RXN:Acetylornithine aminotransferase, EC 2.6.1.11
   GLT + CPD-469 → N-ALPHA-ACETYLORNITHINE + 2-KETOGLUTARATE  (plastid)

4. GLUTAMATE-N-ACETYLTRANSFERASE-RXN:Glutamate N-acetyltransferase, EC 2.3.1.35
   GLT + N-ALPHA-ACETYLORNITHINE → ACETYL-GLU + L-ORNITHINE  (plastid)

5. ORNCARBAMTRANSFER-RXN:Ornithine carbamoyltransferase, EC 2.1.3.3
   L-ORNITHINE + CARBAMOYL-P ⇌ PROTON + Pi + L-CITRULLINE  (plastid)

6. ARGSUCCINSYN-RXN:argininosuccinate synthetase, EC 6.3.4.5
   L-ASPARTATE + L-CITRULLINE + ATP → 1.55 PROTON + AMP + L-ARGININO-SUCCINATE + PPI  (plastid)

7. ARGSUCCINLYA-RXN:Argininosuccinate lyase, EC 4.3.2.1
   L-ARGININO-SUCCINATE → 0.07 PROTON + FUM + ARG  (plastid)

8. ACETYLGLUTKIN-RXN:Acetylglutamate kinase, EC 2.7.2.8
   ACETYL-GLU + 0.1 PROTON + ATP → N-ACETYL-GLUTAMYL-P + ADP  (plastid)

9. N-ACETYLGLUTPREDUCT-RXN:N-acetyl-γ-glutamyl-phosphate reductase, EC 1.2.1.38
   PROTON + N-ACETYL-GLUTAMYL-P + NADPH → CPD-469 + NADP + Pi  (plastid)

10. ACETYLORNTRANSAM-RXN:Acetylornithine aminotransferase, EC 2.6.1.11
   GLT + CPD-469 → N-ALPHA-ACETYLORNITHINE + 2-KETOGLUTARATE  (plastid)

11. GLUTAMATE-N-ACETYLTRANSFERASE-RXN:Glutamate N-acetyltransferase, EC 2.3.1.35
   GLT + N-ALPHA-ACETYLORNITHINE → ACETYL-GLU + L-ORNITHINE  (plastid)

12. ORNCARBAMTRANSFER-RXN:Ornithine carbamoyltransferase, EC 2.1.3.3
   L-ORNITHINE + CARBAMOYL-P ⇌ PROTON + Pi + L-CITRULLINE  (plastid)

13. ARGSUCCINSYN-RXN:argininosuccinate synthetase, EC 6.3.4.5
   L-ASPARTATE + L-CITRULLINE + ATP → L-ARGININO-SUCCINATE + 1.55 PROTON + AMP + PPI  (plastid)

14. ARGSUCCINLYA-RXN:Argininosuccinate lyase, EC 4.3.2.1
   L-ARGININO-SUCCINATE → ARG + 0.07 PROTON + FUM  (plastid)

15. ACETYLGLUTKIN-RXN:Acetylglutamate kinase, EC 2.7.2.8
   ACETYL-GLU + 0.1 PROTON + ATP → N-ACETYL-GLUTAMYL-P + ADP  (plastid)

16. N-ACETYLGLUTPREDUCT-RXN:N-acetyl-γ-glutamyl-phosphate reductase, EC 1.2.1.38
   PROTON + N-ACETYL-GLUTAMYL-P + NADPH → CPD-469 + NADP + Pi  (plastid)

17. ACETYLORNTRANSAM-RXN:Acetylornithine aminotransferase, EC 2.6.1.11
   GLT + CPD-469 → N-ALPHA-ACETYLORNITHINE + 2-KETOGLUTARATE  (plastid)

18. GLUTAMATE-N-ACETYLTRANSFERASE-RXN:Glutamate N-acetyltransferase, EC 2.3.1.35
   GLT + N-ALPHA-ACETYLORNITHINE → ACETYL-GLU + L-ORNITHINE  (plastid)

19. ORNCARBAMTRANSFER-RXN:Ornithine carbamoyltransferase, EC 2.1.3.3
   L-ORNITHINE + CARBAMOYL-P ⇌ PROTON + Pi + L-CITRULLINE  (plastid)

20. ARGSUCCINSYN-RXN:argininosuccinate synthetase, EC 6.3.4.5
   L-ASPARTATE + L-CITRULLINE + ATP → L-ARGININO-SUCCINATE + 1.55 PROTON + AMP + PPI  (plastid)

21. ARGSUCCINLYA-RXN:Argininosuccinate lyase, EC 4.3.2.1
   L-ARGININO-SUCCINATE → ARG + 0.07 PROTON + FUM  (plastid)